A KEGG organism pathway
Organism: Gordonia abscondita MP11Mi
The steps and any description are KEGG's general ones. This genome's genes are matched to them by orthology.
Only part of this genome's gene assignments is listed here.

[Reaction sequence 1 (genes listed for only part of it)]
1) Palmitoyl-CoA => trans-Hexadec-2-enoyl-CoA. Palmitoyl-CoA + FAD <=> trans-Hexadec-2-enoyl-CoA + FADH2 (R01279, EC 1.3.8.7). Catalysed by acyl-CoA dehydrogenase: acrC_1 (MP11Mi_06860), bbsG_2 (MP11Mi_17580), caiA_2 (MP11Mi_22970), MP11Mi_23350.
2) trans-Hexadec-2-enoyl-CoA <=> (S)-3-Hydroxyhexadecanoyl-CoA. (S)-3-Hydroxyhexadecanoyl-CoA <=> trans-Hexadec-2-enoyl-CoA + H2O (R04738, EC 4.2.1.17). Catalysed by 3-hydroxyacyl-CoA dehydrogenase / enoyl-CoA hydratase / 3-hydroxybutyryl-CoA epimerase: fadJ_2 (MP11Mi_11090).
3) (S)-3-Hydroxyhexadecanoyl-CoA <=> 3-Oxopalmitoyl-CoA. (S)-3-Hydroxyhexadecanoyl-CoA + NAD+ <=> 3-Oxopalmitoyl-CoA + NADH + H+ (R04737, EC 1.1.1.35). Catalysed by 3-hydroxyacyl-CoA dehydrogenase / enoyl-CoA hydratase / 3-hydroxybutyryl-CoA epimerase: fadJ_2.
4) 3-Oxopalmitoyl-CoA <=> Tetradecanoyl-CoA + Acetyl-CoA. Tetradecanoyl-CoA + Acetyl-CoA <=> CoA + 3-Oxopalmitoyl-CoA (R03991, EC 2.3.1.16). Catalysed by acetyl-CoA acyltransferase: fadA5_2 (MP11Mi_08970).
5) Tetradecanoyl-CoA => trans-Tetradec-2-enoyl-CoA. Tetradecanoyl-CoA + FAD <=> trans-Tetradec-2-enoyl-CoA + FADH2 (R03990, EC 1.3.8.7). Catalysed by acyl-CoA dehydrogenase: acrC_1, bbsG_2, caiA_2, MP11Mi_23350.
6) trans-Tetradec-2-enoyl-CoA <=> (S)-3-Hydroxytetradecanoyl-CoA. (S)-3-Hydroxytetradecanoyl-CoA <=> trans-Tetradec-2-enoyl-CoA + H2O (R04740, EC 4.2.1.17). Catalysed by 3-hydroxyacyl-CoA dehydrogenase / enoyl-CoA hydratase / 3-hydroxybutyryl-CoA epimerase: fadJ_2.
7) (S)-3-Hydroxytetradecanoyl-CoA <=> 3-Oxotetradecanoyl-CoA. (S)-3-Hydroxytetradecanoyl-CoA + NAD+ <=> 3-Oxotetradecanoyl-CoA + NADH (R04739, EC 1.1.1.35). Catalysed by 3-hydroxyacyl-CoA dehydrogenase / enoyl-CoA hydratase / 3-hydroxybutyryl-CoA epimerase: fadJ_2.
8) 3-Oxotetradecanoyl-CoA <=> Lauroyl-CoA + Acetyl-CoA. Lauroyl-CoA + Acetyl-CoA <=> CoA + 3-Oxotetradecanoyl-CoA (R03858, EC 2.3.1.16). Catalysed by acetyl-CoA acyltransferase: fadA5_2.
9) Lauroyl-CoA => 2-trans-Dodecenoyl-CoA. Lauroyl-CoA + FAD <=> 2-trans-Dodecenoyl-CoA + FADH2 (R03857, EC 1.3.8.7). Catalysed by acyl-CoA dehydrogenase: acrC_1, bbsG_2, caiA_2, MP11Mi_23350.
10) 2-trans-Dodecenoyl-CoA <=> (S)-3-Hydroxydodecanoyl-CoA. (S)-3-Hydroxydodecanoyl-CoA <=> 2-trans-Dodecenoyl-CoA + H2O (R04170, EC 4.2.1.17). Catalysed by 3-hydroxyacyl-CoA dehydrogenase / enoyl-CoA hydratase / 3-hydroxybutyryl-CoA epimerase: fadJ_2.
11) (S)-3-Hydroxydodecanoyl-CoA <=> 3-Oxododecanoyl-CoA. (S)-3-Hydroxydodecanoyl-CoA + NAD+ <=> 3-Oxododecanoyl-CoA + NADH + H+ (R04741, EC 1.1.1.35). Catalysed by 3-hydroxyacyl-CoA dehydrogenase / enoyl-CoA hydratase / 3-hydroxybutyryl-CoA epimerase: fadJ_2.
12) 3-Oxododecanoyl-CoA <=> Decanoyl-CoA + Acetyl-CoA. Decanoyl-CoA + Acetyl-CoA <=> CoA + 3-Oxododecanoyl-CoA (R04742, EC 2.3.1.16). Catalysed by acetyl-CoA acyltransferase: fadA5_2.
13) Decanoyl-CoA => trans-Dec-2-enoyl-CoA. Decanoyl-CoA + FAD <=> trans-Dec-2-enoyl-CoA + FADH2 (R04754, EC 1.3.8.7). Catalysed by acyl-CoA dehydrogenase: acrC_1, bbsG_2, caiA_2, MP11Mi_23350.
14) trans-Dec-2-enoyl-CoA <=> (S)-Hydroxydecanoyl-CoA. (S)-Hydroxydecanoyl-CoA <=> trans-Dec-2-enoyl-CoA + H2O (R04744, EC 4.2.1.17). Catalysed by 3-hydroxyacyl-CoA dehydrogenase / enoyl-CoA hydratase / 3-hydroxybutyryl-CoA epimerase: fadJ_2.
15) (S)-Hydroxydecanoyl-CoA <=> 3-Oxodecanoyl-CoA. Reaction R04743.
16) 3-Oxodecanoyl-CoA <=> Octanoyl-CoA + Acetyl-CoA. Octanoyl-CoA + Acetyl-CoA <=> CoA + 3-Oxodecanoyl-CoA (R03778, EC 2.3.1.16). Catalysed by acetyl-CoA acyltransferase: fadA5_2.
17) Octanoyl-CoA => trans-Oct-2-enoyl-CoA. Octanoyl-CoA + FAD <=> trans-Oct-2-enoyl-CoA + FADH2 (R03777, EC 1.3.8.7). Catalysed by acyl-CoA dehydrogenase: acrC_1, bbsG_2, caiA_2, MP11Mi_23350.
18) trans-Oct-2-enoyl-CoA <=> (S)-3-Hydroxyoctanoyl-CoA. (S)-3-Hydroxyoctanoyl-CoA <=> trans-Oct-2-enoyl-CoA + H2O (R04746, EC 4.2.1.17). Catalysed by 3-hydroxyacyl-CoA dehydrogenase / enoyl-CoA hydratase / 3-hydroxybutyryl-CoA epimerase: fadJ_2.
19) (S)-3-Hydroxyoctanoyl-CoA <=> 3-Oxooctanoyl-CoA. (S)-3-Hydroxyoctanoyl-CoA + NAD+ <=> 3-Oxooctanoyl-CoA + NADH + H+ (R04745, EC 1.1.1.35). Catalysed by 3-hydroxyacyl-CoA dehydrogenase / enoyl-CoA hydratase / 3-hydroxybutyryl-CoA epimerase: fadJ_2.
20) 3-Oxooctanoyl-CoA <=> Hexanoyl-CoA + Acetyl-CoA. Hexanoyl-CoA + Acetyl-CoA <=> CoA + 3-Oxooctanoyl-CoA (R04747, EC 2.3.1.16). Catalysed by acetyl-CoA acyltransferase: fadA5_2.
21) Hexanoyl-CoA => trans-Hex-2-enoyl-CoA. Hexanoyl-CoA + FAD <=> trans-Hex-2-enoyl-CoA + FADH2 (R04751, EC 1.3.8.7). Catalysed by acyl-CoA dehydrogenase: acrC_1, bbsG_2, caiA_2, MP11Mi_23350.
22) trans-Hex-2-enoyl-CoA <=> (S)-Hydroxyhexanoyl-CoA. (S)-Hydroxyhexanoyl-CoA <=> trans-Hex-2-enoyl-CoA + H2O (R04749, EC 4.2.1.17). Catalysed by 3-hydroxyacyl-CoA dehydrogenase / enoyl-CoA hydratase / 3-hydroxybutyryl-CoA epimerase: fadJ_2.
23) (S)-Hydroxyhexanoyl-CoA <=> 3-Oxohexanoyl-CoA. (S)-Hydroxyhexanoyl-CoA + NAD+ <=> 3-Oxohexanoyl-CoA + NADH + H+ (R04748, EC 1.1.1.35). Catalysed by 3-hydroxyacyl-CoA dehydrogenase / enoyl-CoA hydratase / 3-hydroxybutyryl-CoA epimerase: fadJ_2.
24) 3-Oxohexanoyl-CoA <=> Butanoyl-CoA + Acetyl-CoA. Acetyl-CoA + Butanoyl-CoA <=> CoA + 3-Oxohexanoyl-CoA (R01177, EC 2.3.1.16). Catalysed by acetyl-CoA acyltransferase: fadA5_2.
25) Butanoyl-CoA <=> Crotonoyl-CoA. Butanoyl-CoA + FAD <=> FADH2 + Crotonoyl-CoA (R01175, EC 1.3.8.7). Catalysed by acyl-CoA dehydrogenase: acrC_1, bbsG_2, caiA_2, MP11Mi_23350.
26) Crotonoyl-CoA <=> (S)-3-Hydroxybutanoyl-CoA. (S)-3-Hydroxybutanoyl-CoA <=> Crotonoyl-CoA + H2O (R03026, EC 4.2.1.17). Catalysed by 3-hydroxyacyl-CoA dehydrogenase / enoyl-CoA hydratase / 3-hydroxybutyryl-CoA epimerase: fadJ_2.
27) (S)-3-Hydroxybutanoyl-CoA <=> Acetoacetyl-CoA. (S)-3-Hydroxybutanoyl-CoA + NAD+ <=> Acetoacetyl-CoA + NADH + H+ (R01975, EC 1.1.1.35). Catalysed by 3-hydroxyacyl-CoA dehydrogenase / enoyl-CoA hydratase / 3-hydroxybutyryl-CoA epimerase: fadJ_2.
28) Acetoacetyl-CoA <=> Acetyl-CoA. 2 Acetyl-CoA <=> CoA + Acetoacetyl-CoA (R00238, EC 2.3.1.16). Catalysed by acetyl-CoA acyltransferase: fadA5_2.

[Further reactions]
* Acetyl-CoA => Malonyl-CoA. ATP + Acetyl-CoA + HCO3- <=> ADP + Orthophosphate + Malonyl-CoA (R00742, EC 6.4.1.2). Catalysed by acetyl-CoA/propionyl-CoA carboxylase carboxyl transferase subunit: accD6 (MP11Mi_27550).
* Links Octadecanoyl-[acyl-carrier protein] and Oleoyl-[acyl-carrier protein]. Octadecanoyl-[acyl-carrier protein] + 2 Reduced ferredoxin + Oxygen + 2 H+ <=> Oleoyl-[acyl-carrier protein] + 2 Oxidized ferredoxin + 2 H2O (R03370, EC 1.14.19.2). Catalysed by acyl-[acyl-carrier protein] desaturase: desA1_1 (MP11Mi_19850), desA1_3 (MP11Mi_35930).

This pathway is Fatty acid metabolism - Gordonia abscondita MP11Mi.
KEGG pathway gabs01212
Class: Pathway map

[Modules complete in this genome]
* beta-Oxidation (M00087)
